pyrimidine deoxyribonucleotides dephosphorylation in an organism or community that the file does not name
Subsystem of SRR22360819_bin.26 (ParkinsonLab/Chicken_microbiome), a genome-scale metabolic model of an organism or community that the file does not name. It holds 15 reactions and 1 gene.

reaction | equation | compartment | EC | gene rule | PMID
NAD+ phosphohydrolase | H2O + NAD -> 2 H+ + AMP + Nicotinamide ribonucleotide | cytosol | 3.6.1.23, 3.6.1.9, 3.6.1.19 | k141_27401_8290_6887 | -
FAD nucleotidohydrolase | H2O + FAD -> 2 H+ + AMP + FMN | cytosol | 3.6.1.23, 3.6.1.9, 3.6.1.19 | k141_27401_8290_6887 | -
UDP-glucose glucophosphohydrolase | H2O + UDP-glucose -> 2 H+ + UMP + Glucose-1-phosphate | cytosol | 3.6.1.23, 3.6.1.9, 3.6.1.19 | k141_27401_8290_6887 | -
GTP diphosphohydrolase (diphosphate-forming) | H2O + GTP -> 2 H+ + PPi + GMP | cytosol | 3.6.1.23, 3.6.1.9, 3.6.1.19 | k141_27401_8290_6887 | -
3'-phosphoadenylyl-sulfate sulfohydrolase | H2O + 3-phosphoadenylylsulfate -> 2 H+ + Adenosine 3-5-bisphosphate + Sulfate | cytosol | 3.6.1.23, 3.6.1.9, 3.6.1.19 | k141_27401_8290_6887 | -
Uridine triphosphate pyrophosphohydrolase | H2O + UTP -> 2 H+ + UMP + PPi | cytosol | 3.6.1.23, 3.6.1.9, 3.6.1.19 | k141_27401_8290_6887 | -
Inosine 5'-triphosphate pyrophosphohydrolase | H2O + ITP -> 2 H+ + PPi + IMP | cytosol | 3.6.1.23, 3.6.1.9, 3.6.1.19 | k141_27401_8290_6887 | -
2'-Deoxyguanosine 5'-triphosphate diphosphohydrolase | H2O + dGTP -> 2 H+ + PPi + dGMP | cytosol | 3.6.1.23, 3.6.1.9, 3.6.1.19 | k141_27401_8290_6887 | -
dUTP nucleotidohydrolase | H2O + dUTP -> 2 H+ + PPi + dUMP | cytosol | 3.6.1.23, 3.6.1.9, 3.6.1.19 | k141_27401_8290_6887 | -
XTP pyrophosphohydrolase | H2O + XTP -> 2 H+ + PPi + XMP | cytosol | 3.6.1.23, 3.6.1.9, 3.6.1.19 | k141_27401_8290_6887 | -
Deamino-NAD+ nucleotidohydrolase | H2O + Deamido-NAD -> 2 H+ + AMP + Nicotinate ribonucleotide | cytosol | 3.6.1.23, 3.6.1.9, 3.6.1.19 | k141_27401_8290_6887 | -
Dephospho-CoA nucleotidohydrolase | H2O + Dephospho-CoA -> 2 H+ + AMP + Phosphopantetheine | cytosol | 3.6.1.23, 3.6.1.9, 3.6.1.19 | k141_27401_8290_6887 | -
2'-Deoxyinosine-5'-triphosphate pyrophosphohydrolase | H2O + dITP -> 2 H+ + PPi + dIMP | cytosol | 3.6.1.23, 3.6.1.9, 3.6.1.19 | k141_27401_8290_6887 | -
Dinucleotide nucleotidohydrolase | H2O + Dinucleotide -> 2 Mononucleotide | cytosol | 3.6.1.23, 3.6.1.9, 3.6.1.19 | k141_27401_8290_6887 | -
inosine triphosphate pyrophosphatase | H2O + 6-Thioinosine-5'-triphosphate -> H+ + PPi + 6-Thioinosine 5'-monophosphate | cytosol | 3.6.1.23, 3.6.1.9, 3.6.1.19 | k141_27401_8290_6887 | -